pyridoxal 5'-phosphate salvage II (plants) in an organism or community that the file does not name
Subsystem of R_gnavus (DriesClose/Validation-PaRMMoSaHN), a genome-scale metabolic model of an organism or community that the file does not name. It holds 3 reactions and 1 gene.

reaction | equation | compartment | EC | gene rule | PMID
ATP:pyridoxal 5'-phosphotransferase | ATP + Pyridoxal => H+ + ADP + Pyridoxal phosphate | cytosol | 2.7.1.35 | BPNJPA_04155 | -
ATP:pyridoxine 5'-phosphotransferase | ATP + Pyridoxol => H+ + ADP + Pyridoxine phosphate | cytosol | 2.7.1.35 | BPNJPA_04155 | -
ATP:pyridoxal 5'-phosphotransferase | ATP + PM => H+ + ADP + Pyridoxamine phosphate | cytosol | 2.7.1.35 | BPNJPA_04155 | -